Arginine and proline metabolism in Escherichia coli p0305293 10
Subsystem of AGORA2 Escherichia coli p0305293 10, a genome-scale metabolic model of Escherichia coli p0305293 10, version 2.01. It holds 35 reactions and 30 genes.

1. 5-deoxyadenosine nuclosidase
   5-Deoxyadenosine + H2O -> 5-deoxyribose + Adenine  (cytosol)

2. Trans-aconitate methyltransferase, EC 2.1.1.144
   trans-Aconitate + S-Adenosyl-L-methionine -> E-3-carboxy-2-pentenedioate 6-methyl ester + S-Adenosyl-L-homocysteine  (cytosol)
   Genes: ECP030529310_RS14535

3. acetylornithine transaminase, EC 2.6.1.11
   N(2)-acetyl-L-ornithine + 2-Oxoglutarate <-> 2-acetamido-5-oxopentanoate + L-glutamate  (cytosol)
   Genes: 1116098.3.4603_7.peg

4. glutamate 5-kinase, EC 2.7.2.11
   ATP + L-glutamate -> ADP + L-Glutamate 5-phosphate  (cytosol)
   Genes: 1116098.3.681.peg

5. Glutamate-5-semialdehyde dehydrogenase, reversible, EC 1.2.1.41
   L-Glutamate 5-phosphate + H+ + NADPH <-> L-Glutamate 5-semialdehyde + NADP+ + phosphate  (cytosol)
   Genes: 1116098.3.682.peg

6. ornithine transacetylase, EC 2.3.1.35
   N(2)-acetyl-L-ornithine + L-glutamate <-> N-acetyl-L-glutamate(2-) + Ornithine  (cytosol)
   Genes: 1116098.3.4602.peg

7. acetylglutamate kinase, EC 2.7.2.8
   N-acetyl-L-glutamate(2-) + ATP -> N-acetyl-L-gamma-glutamyl phosphate(3-) + ADP  (cytosol)
   Genes: ECP030529310_RS02550

8. Adenosylmethionine Decarboxylase, EC 4.1.1.50
   S-Adenosyl-L-methionine + H+ -> S-Adenosylmethioninamine + CO2  (cytosol)
   Genes: ECP030529310_RS21540

9. allophanate hydrolase, EC 3.5.1.54
   Allophanate + H2O + 3 H+ -> 2 CO2 + 2 Ammonium  (cytosol)
   Genes: ECP030529310_RS18795 and ECP030529310_RS18790

10. amidase, EC 3.5.1.4
   4-Guanidinobutanamide + H2O -> 4-Guanidinobutanoate + Ammonium  (cytosol)
   Genes: ECP030529310_RS20860

11. amidase, EC 3.5.1.4
   H2O + 2-Phenylacetamide -> Ammonium + phenylacetate  (cytosol)
   Genes: ECP030529310_RS20860

12. amidase, EC 3.5.1.4
   Acetamide + H2O -> Acetate + Ammonium  (cytosol)
   Genes: ECP030529310_RS20860

13. amidase, EC 3.5.1.4
   Acrylamide + H2O -> acrylate + Ammonium  (cytosol)
   Genes: ECP030529310_RS20860

14. arginine decarboxylase, EC 4.1.1.19
   L-arginine + H+ -> agmatinium(2+) + CO2  (cytosol)
   Genes: ECP030529310_RS01830 or ECP030529310_RS07630

15. agmatinase, EC 3.5.3.11
   agmatinium(2+) + H2O -> Putrescine + Urea  (cytosol)
   Genes: ECP030529310_RS07640

16. Putrescine Transaminase, EC 2.6.1.29
   2-Oxoglutarate + Putrescine -> 4-Aminobutanal + L-glutamate  (cytosol)
   Genes: ECP030529310_RS06710

17. Arginine succinyltransferase, EC 2.3.1.109
   L-arginine + Succinyl-CoA -> CoA + H+ + N2-Succinyl-L-arginine  (cytosol)
   Genes: ECP030529310_RS13325

18. Succinylarginine dihydrolase, EC 2.6.1.69
   2 H2O + 2 H+ + N2-Succinyl-L-arginine -> CO2 + 2 Ammonium + N2-Succinyl-L-ornithine  (cytosol)
   Genes: ECP030529310_RS13335

19. Succinylornithine transaminase, EC 2.6.1.81
   2-Oxoglutarate + N2-Succinyl-L-ornithine -> L-glutamate + N2-Succinyl-L-glutamate 5-semialdehyde  (cytosol)
   Genes: ECP030529310_RS13320

20. Succinylglutamic semialdehyde dehydrogenase, EC 1.2.1.71
   H2O + NAD+ + N2-Succinyl-L-glutamate 5-semialdehyde -> 2 H+ + NADH + N2-Succinyl-L-glutamate  (cytosol)
   Genes: ECP030529310_RS13330

21. Succinylglutamate desuccinylase, EC 3.5.1.96
   H2O + N2-Succinyl-L-glutamate -> L-glutamate + Succinate  (cytosol)
   Genes: ECP030529310_RS13340

22. Carbamate kinase
   ATP + CO2 + Ammonium -> ADP + Carbamoyl phosphate + 2 H+  (cytosol)
   Genes: ECP030529310_RS20565 or ECP030529310_RS19585

23. L-Erythro-4-Hydroxyglutamate:2-Oxoglutarate Aminotransferase, EC 2.6.1.1
   2-Oxoglutarate + erythro-4-hydroxy-L-glutamate(1-) -> 4-hydroxy-2-oxoglutarate(2-) + L-glutamate  (cytosol)
   Genes: ECP030529310_RS17435

24. 2-dehydro-3-deoxy-phosphogluconate aldolase, EC 4.1.2.14
   4-hydroxy-2-oxoglutarate(2-) <-> glyoxylate + Pyruvate  (cytosol)
   Genes: ECP030529310_RS12655 and (ECP030529310_RS07675 or ECP030529310_RS12655)

25. gamma-glutamyl-gamma aminobutyric acid dehydrogenase, EC 1.2.1.-
   gamma-glutamyl-gamma-butyraldehyde + H2O + NADP+ <-> gamma-glutamyl-gamma aminobutyric acid + 2 H+ + NADPH  (cytosol)
   Genes: ECP030529310_RS15295

26. Gamma-glutamyl-gamma aminobutyric acid dehydrogenase, NAD, EC 1.2.1.-
   gamma-glutamyl-gamma-butyraldehyde + H2O + NAD+ <-> gamma-glutamyl-gamma aminobutyric acid + 2 H+ + NADH  (cytosol)
   Genes: ECP030529310_RS15295

27. methylthioadenosine nucleosidase, EC 3.2.2.16
   5-Methylthioadenosine + H2O -> 5-Methylthio-D-ribose + Adenine  (cytosol)
   Genes: ECP030529310_RS21350 and ECP030529310_RS21350

28. L-ProlineNADP+ 5-oxidoreductase, EC 1.5.1.2
   NADP+ + L-proline <-> 1-Pyrroline-5-carboxylate + 2 H+ + NADPH  (cytosol)
   Genes: ECP030529310_RS20265

29. L-ProlineNAD+ 5-Oxidoreductase, EC 1.5.1.2, 1.5.99.8
   NAD+ + L-proline -> 1-Pyrroline-5-carboxylate + 2 H+ + NADH  (cytosol)
   Genes: ECP030529310_RS20265

30. Proline Dehydrogenase, EC 1.5.-.-, 1.5.99.8
   FAD + L-proline -> 1-Pyrroline-5-carboxylate + FADH2 + H+  (cytosol)
   Genes: ECP030529310_RS17020

31. Proline dehydrogenase (trans-4-Hydroxy-L-proline), EC 1.5.99.8
   trans-4-hydroxy-L-proline + FAD <-> L-1-Pyrroline-3-hydroxy-5-carboxylate + FADH2 + H+  (cytosol)
   Genes: ECP030529310_RS17020

32. Glutathionylspermidine amidase, EC 3.5.1.78
   Glutathionylspermidine + H2O -> Reduced glutathione + Spermidine  (cytosol)
   Genes: ECP030529310_RS07095

33. Glutathionylspermidine synthetase, EC 6.3.1.8
   ATP + Reduced glutathione + Spermidine -> ADP + Glutathionylspermidine + H+ + phosphate  (cytosol)
   Genes: ECP030529310_RS07095

34. Spermidine acetyltransferase, EC 2.3.1.57
   Acetyl-CoA + Spermidine -> N(1)-acetylspermidinium(2+) + CoA + H+  (cytosol)
   Genes: ECP030529310_RS14135

35. Spermidine acetyltransferase (N8), EC 2.3.1.57, 2.6.1.29
   Acetyl-CoA + Spermidine -> CoA + H+ + N(8)-acetylspermidinium(2+)  (cytosol)
   Genes: ECP030529310_RS14135